One subsystem of 1155766.14 (emmamglass/PATHGENN), a genome-scale metabolic model of Enterococcus faecium Aus0004: 3 reactions and 6 genes.
The model file names no subsystems; reactions are grouped by the subsystem or pathway that their identifiers have in BiGG, VMH, KEGG or MetaCyc, so a group may be only a fragment of its pathway.
Identifiers like vir:X953_15095 are KEGG genes, often of other species, which seem to stand in for this genome's matching genes.

reaction | equation | compartment | EC | gene rule | PMID
Sulfatide sulfohydrolase | Sulfatide + H2O ⇌ Sulfate + Cerebroside + H+ | cytosol | 3.1.6.1, 3.1.6.8 | vir:X953_15095 | -
Digalactosylceramide galactohydrolase | Digalactosylceramide + H2O ⇌ beta D-Galactose + Cerebroside | cytosol | 3.2.1.22 | efc:EFAU004_01585 | -
R06099 | LacCer + H2O ⇌ alpha-D-Galactose + Glucocerebroside | cytosol | 3.2.1.23 | pmw:B2K_29645 or fmg:HYN48_03960 or efc:EFAU004_01584 or efc:EFAU004_01583 | -

Subsystem: Sphingolipid metabolism